One subsystem of Path2Models BMID000000142782, a genome-scale metabolic model of Chlamydia trachomatis L2b/Canada2: 12 reactions and 15 genes.
The model assigns no subsystems; reactions are grouped by the KEGG pathway of their KEGG reaction, so a group may be only a fragment of its pathway. Arrows are two-way because the pipeline did not curate directions.

- 3-phospho-D-glycerate <=> 2-phospho-D-glycerate in the intracellular. 2-Phospho-D-glycerate 2,3-phosphomutase (EC 5.4.2.1, 5.4.2.4), encoded by L2BCAN2_00763 or MetaCyc_GJU4_763_MONOMER.
- H2O + phosphoenolpyruvate <=> 2-phospho-D-glycerate in the intracellular. 2-phospho-D-glycerate hydro-lyase (phosphoenolpyruvate-forming) (EC 4.2.1.11), encoded by L2BCAN2_00615 or MetaCyc_GJU4_618_MONOMER.
- H(+) + D-fructofuranose 1,6-bisphosphate(4-) + ADP <=> ATP + beta-D-fructofuranose 6-phosphate(2-) in the intracellular. ATP:D-fructose-6-phosphate 1-phosphotransferase (EC 2.7.1.11), encoded by L2BCAN2_00207.
- H2O + D-fructofuranose 1,6-bisphosphate(4-) <=> beta-D-fructofuranose 6-phosphate(2-) + phosphate in the intracellular. D-Fructose-1,6-bisphosphate 1-phosphohydrolase (EC 3.1.3.11), encoded by L2BCAN2_00207.
- H(+) + NADH(2-) + oxaloacetate <=> NAD(+) + (S)-malate in the intracellular. (S)-malate:NAD+ oxidoreductase (EC 1.1.1.299, 1.1.1.37, 1.1.1.38), encoded by L2BCAN2_00390.
- H(+) + oxaloacetate + phosphate <=> CO(2) + H2O + phosphoenolpyruvate in the intracellular. phosphate:oxaloacetate carboxy-lyase (adding phosphate;phosphoenolpyruvate-forming) (EC 4.1.1.31), encoded by L2BCAN2_00751.
- H(+) + CO(2) + reduced ferredoxin + acetyl-CoA(4-) <=> CoA + oxidized ferredoxin + pyruvate in the intracellular. pyruvate:ferredoxin 2-oxidoreductase (CoA-acetylating) (EC 1.2.7.-, 1.2.7.1), encoded by L2BCAN2_00251 or L2BCAN2_00252 or L2BCAN2_00253 or L2BCAN2_00585.
- H2O + pyruvate + ATP <=> 2 H(+) + AMP + phosphoenolpyruvate + phosphate in the intracellular. ATP:pyruvate,water phosphotransferase (EC 2.7.9.2), encoded by L2BCAN2_00343.
- D-fructofuranose 1,6-bisphosphate(4-) <=> D-glyceraldehyde 3-phosphate + glycerone phosphate in the intracellular. D-fructose-1,6-bisphosphate D-glyceraldehyde-3-phosphate-lyase (glycerone-phosphate-forming) (EC 4.1.2.13), encoded by MetaCyc_GJU4_226_MONOMER.
- (6R)-5,10-methylenetetrahydrofolate + H2O + glycine <=> L-serine + (6S)-5,6,7,8-tetrahydrofolate in the intracellular. 5,10-Methylenetetrahydrofolate:glycine hydroxymethyltransferase (EC 2.1.2.1), encoded by L2BCAN2_00451 or MetaCyc_GJU4_458_MONOMER.
- H2O + glycine + 5,10-methylenetetrahydromethanopterin(3-) <=> L-serine + 5,6,7,8-tetrahydromethanopterin(3-) in the intracellular. 5,10-methylenetetrahydromethanopterin:glycine hydroxymethyltransferase (EC 2.1.2.-, 2.1.2.1), encoded by L2BCAN2_00451.
- L-serine + glyoxylate <=> glycine + 3-hydroxypyruvate in the intracellular. L-Serine:glyoxylate aminotransferase (EC 2.6.1.45), encoded by L2BCAN2_00451.

Subsystem: Methane metabolism